Pathway: Biosynthesis of secondary metabolites - Leptospirillum ferrooxidans (part 2 of 2)
KEGG pathway lfc01110
Organism: Leptospirillum ferrooxidans (Prokaryotes > Bacteria > Nitrospirota > Leptospirillum)
Genes are placed on KEGG's reference pathway by orthology. The organism may not use every step.

## Further reactions
* Anthraniloyl-CoA <=> 2-Methylquinolin-4-ol. Anthraniloyl-CoA + 2 Malonyl-CoA <=> 2-Methylquinolin-4-ol + 3 CO2 + 3 CoA (R12049, EC 2.3.1.-). Catalysed by acyl carrier protein: LFE_1935.
* Indoleglycerol phosphate <=> Indole. Indoleglycerol phosphate <=> Indole + D-Glyceraldehyde 3-phosphate (R02340, EC 4.2.1.20). Catalysed by tryptophan synthase alpha chain: LFE_0689; tryptophan synthase beta chain: LFE_0688.
* L-Methionine <=> S-Adenosyl-L-methionine. Orthophosphate + Diphosphate + S-Adenosyl-L-methionine <=> ATP + L-Methionine + H2O (R00177, EC 2.5.1.6). Catalysed by S-adenosylmethionine synthetase: LFE_1744.
* Citrate <=> cis-Aconitate. Citrate <=> cis-Aconitate + H2O (R01325, EC 4.2.1.3). Catalysed by aconitate hydratase: LFE_1805.
* cis-Aconitate <=> Isocitrate. Isocitrate <=> cis-Aconitate + H2O (R01900, EC 4.2.1.3). Catalysed by aconitate hydratase: LFE_1805.
* (S)-Malate <=> Oxaloacetate. (S)-Malate + NAD+ <=> Oxaloacetate + NADH + H+ (R00342, EC 1.1.1.37). Catalysed by malate dehydrogenase: LFE_1495.
* Chorismate <=> Prephenate (R01715, EC 5.4.99.5). Catalysed by chorismate mutase / prephenate dehydratase: LFE_1027.
* Prephenate <=> Phenylpyruvate. Prephenate <=> Phenylpyruvate + H2O + CO2 (R01373, EC 4.2.1.51). Catalysed by chorismate mutase / prephenate dehydratase: LFE_1027.
* Phenylpyruvate <=> L-Phenylalanine. L-Phenylalanine + 2-Oxoglutarate <=> Phenylpyruvate + L-Glutamate (R00694, EC 2.6.1.1, 2.6.1.9). Catalysed by aspartate aminotransferase: LFE_1402; histidinol-phosphate aminotransferase: LFE_0819, LFE_2028.
* L-Arogenate <=> L-Phenylalanine. L-Arogenate <=> L-Phenylalanine + H2O + CO2 (R00691, EC 4.2.1.51). Catalysed by chorismate mutase / prephenate dehydratase: LFE_1027.
* trans,trans-Farnesyl diphosphate <=> di-trans,poly-cis-Undecaprenyl diphosphate. trans,trans-Farnesyl diphosphate + 8 Isopentenyl diphosphate <=> di-trans,poly-cis-Undecaprenyl diphosphate + 8 Diphosphate (R06447, EC 2.5.1.31). Catalysed by undecaprenyl diphosphate synthase: LFE_1947.
* trans,trans-Farnesyl diphosphate <=> all-trans-Octaprenyl diphosphate. trans,trans-Farnesyl diphosphate + 5 Isopentenyl diphosphate <=> all-trans-Octaprenyl diphosphate + 5 Diphosphate (R09248, EC 2.5.1.90). Catalysed by octaprenyl-diphosphate synthase: LFE_2368.
* Acyl-carrier protein + Malonyl-CoA <=> Malonyl-[acyl-carrier protein]. Malonyl-CoA + Acyl-carrier protein <=> CoA + Malonyl-[acyl-carrier protein] (R01626, EC 2.3.1.39). Catalysed by [acyl-carrier-protein] S-malonyltransferase: LFE_1937.
* Acetyl-CoA <=> Malonyl-CoA. ATP + Acetyl-CoA + HCO3- <=> ADP + Orthophosphate + Malonyl-CoA (R00742, EC 6.4.1.2). Catalysed by acetyl-CoA carboxylase, biotin carboxylase subunit: LFE_0955; acetyl-CoA carboxylase carboxyl transferase subunit alpha: LFE_1188; acetyl-CoA carboxylase carboxyl transferase subunit beta: LFE_0690; acetyl-CoA carboxylase biotin carboxyl carrier protein: LFE_0956.
* Acetate <=> Acetyl-CoA. ATP + Acetate + CoA <=> AMP + Diphosphate + Acetyl-CoA (R00235, EC 6.2.1.1). Catalysed by acetyl-CoA synthetase: LFE_0103.
* Malonyl-CoA <=> Dodecanoyl-[acyl-carrier protein]. Malonyl-CoA + Acetyl-CoA <=> Dodecanoyl-[acyl-carrier protein] (R11671). Catalysed by 3-oxoacyl-[acyl-carrier protein] reductase: LFE_1936; enoyl-[acyl-carrier protein] reductase I: LFE_1558; [acyl-carrier-protein] S-malonyltransferase: LFE_1937.
* L-Aspartate <=> Oxaloacetate. L-Aspartate + 2-Oxoglutarate <=> Oxaloacetate + L-Glutamate (R00355, EC 2.6.1.1). Catalysed by aspartate aminotransferase: LFE_1402.
* Pyruvate <=> Phosphoenolpyruvate. ATP + Pyruvate + H2O <=> AMP + Phosphoenolpyruvate + Orthophosphate (R00199, EC 2.7.9.2). Catalysed by pyruvate, water dikinase: LFE_1916.
* Pyruvate <=> Acetyl-CoA. Pyruvate + CoA + NAD+ <=> Acetyl-CoA + CO2 + NADH + H+ (R00209, EC 1.2.1.104). Catalysed by dihydrolipoyl dehydrogenase: LFE_0205, LFE_1773.
* Pyruvate <=> Acetyl-CoA. 2 Reduced ferredoxin + Acetyl-CoA + CO2 + 2 H+ <=> 2 Oxidized ferredoxin + Pyruvate + CoA (R01196, EC 1.2.7.1). Catalysed by pyruvate ferredoxin oxidoreductase alpha subunit: LFE_0043, LFE_2333, LFE_2339; pyruvate ferredoxin oxidoreductase beta subunit: LFE_0042, LFE_2332, LFE_2338; pyruvate ferredoxin oxidoreductase delta subunit: LFE_2330; pyruvate ferredoxin oxidoreductase gamma subunit: LFE_0044, LFE_2331, LFE_2337.
* L-Tyrosine <=> 3-(4-Hydroxyphenyl)pyruvate. L-Tyrosine + 2-Oxoglutarate <=> 3-(4-Hydroxyphenyl)pyruvate + L-Glutamate (R00734, EC 2.6.1.1, 2.6.1.9). Catalysed by aspartate aminotransferase: LFE_1402; histidinol-phosphate aminotransferase: LFE_0819, LFE_2028.
* Dimethylallyl diphosphate <=> tRNA containing 6-isopentenyladenosine. Dimethylallyl diphosphate + tRNA adenine <=> Diphosphate + tRNA containing 6-isopentenyladenosine (R01122, EC 2.5.1.75). Catalysed by tRNA dimethylallyltransferase: LFE_1267.
* Dimethylallyl diphosphate <=> 1-Hydroxy-2-methyl-2-butenyl 4-diphosphate. Dimethylallyl diphosphate + 2 Oxidized ferredoxin + H2O <=> 1-Hydroxy-2-methyl-2-butenyl 4-diphosphate + 2 Reduced ferredoxin + 2 H+ (R08210, EC 1.17.7.4). Catalysed by 4-hydroxy-3-methylbut-2-en-1-yl diphosphate reductase: LFE_1758.
* Menaquinone <=> Menaquinol. Menaquinone + H+ + NADH <=> Menaquinol + NAD+ (R02964, EC 1.6.5.2). Catalysed by NAD(P)H dehydrogenase (quinone): wrbA (LFE_1864).
* Phylloquinol <=> Phylloquinone. Phylloquinone + NADH + H+ <=> Phylloquinol + NAD+ (R03816, EC 1.6.5.2). Catalysed by NAD(P)H dehydrogenase (quinone): wrbA.
* 2-Oxoglutarate <=> Succinyl-CoA. 2-Oxoglutarate + CoA + NAD+ <=> Succinyl-CoA + CO2 + NADH + H+ (R08549, EC 1.2.1.105). Catalysed by dihydrolipoyl dehydrogenase: LFE_0205, LFE_1773.
* L-Glutamate <=> 2-Oxoglutarate. 2 L-Glutamate + NADP+ <=> L-Glutamine + 2-Oxoglutarate + NADPH + H+ (R00114, EC 1.4.1.13). Catalysed by glutamate synthase (NADPH) large chain: LFE_0995.
* L-Glutamate <=> L-Glutamyl 5-phosphate. ATP + L-Glutamate <=> ADP + L-Glutamyl 5-phosphate (R00239, EC 2.7.2.11). Catalysed by glutamate 5-kinase: LFE_0179.
* L-Glutamate <=> N-Acetyl-L-glutamate. Acetyl-CoA + L-Glutamate <=> CoA + N-Acetyl-L-glutamate (R00259, EC 2.3.1.1). Catalysed by glutamate N-acetyltransferase / amino-acid N-acetyltransferase: argJ (LFE_2153); amino-acid N-acetyltransferase: LFE_1662.
* N-Acetyl-L-glutamate <=> N-Acetyl-L-glutamate 5-phosphate. ATP + N-Acetyl-L-glutamate <=> ADP + N-Acetyl-L-glutamate 5-phosphate (R02649, EC 2.7.2.8). Catalysed by acetylglutamate kinase: LFE_0317.
* Uroporphyrinogen I <=> Coproporphyrinogen I. Uroporphyrinogen I <=> Coproporphyrinogen I + 4 CO2 (R04972, EC 4.1.1.37). Catalysed by uroporphyrinogen decarboxylase: LFE_1749.
* Coproporphyrinogen III <=> Coproporphyrin III. Coproporphyrinogen III + 3 Oxygen <=> Coproporphyrin III + 3 Hydrogen peroxide (R04178, EC 1.3.3.15). Catalysed by protoporphyrinogen/coproporphyrinogen III oxidase: LFE_0830.
* 3-Phospho-D-glycerate <=> 3-Phospho-D-glyceroyl phosphate. ATP + 3-Phospho-D-glycerate <=> ADP + 3-Phospho-D-glyceroyl phosphate (R01512, EC 2.7.2.3). Catalysed by phosphoglycerate kinase: LFE_0053.
* 3-Phospho-D-glycerate <=> 3-Phosphonooxypyruvate. 3-Phospho-D-glycerate + NAD+ <=> 3-Phosphonooxypyruvate + NADH + H+ (R01513, EC 1.1.1.95). Catalysed by D-3-phosphoglycerate dehydrogenase / 2-oxoglutarate reductase: LFE_1201.
* L-Homocysteine <=> L-Methionine. 5-Methyltetrahydrofolate + L-Homocysteine <=> Tetrahydrofolate + L-Methionine (R00946, EC 2.1.1.13). Catalysed by 5-methyltetrahydrofolate--homocysteine methyltransferase: LFE_1639.
* 2-(2'-Methylthio)ethylmalic acid <=> 3-(2'-Methylthio)ethylmalic acid (R08620, EC 4.2.1.170). Catalysed by 3-isopropylmalate/(R)-2-methylmalate dehydratase large subunit: LFE_0801.
* 2-Oxo-5-methylthiopentanoic acid <=> Homomethionine. 2-Oxo-5-methylthiopentanoic acid + L-Amino acid <=> Homomethionine + 2-Oxo acid (R08622, EC 2.6.1.-). Catalysed by branched-chain amino acid aminotransferase: LFE_0188.
* D-Glycerate <=> 2-Phospho-D-glycerate. D-Glycerate + ATP <=> 2-Phospho-D-glycerate + ADP (R08572, EC 2.7.1.165). Catalysed by glycerate 2-kinase: LFE_0705.
* 2-Phospho-D-glycerate <=> Phosphoenolpyruvate. 2-Phospho-D-glycerate <=> Phosphoenolpyruvate + H2O (R00658, EC 4.2.1.11). Catalysed by enolase 1/2/3: LFE_1879.
* 2-Phospho-D-glycerate <=> 3-Phospho-D-glycerate (R01518, EC 5.4.2.11, 5.4.2.12). Catalysed by 2,3-bisphosphoglycerate-dependent phosphoglycerate mutase: LFE_1998; 2,3-bisphosphoglycerate-independent phosphoglycerate mutase: LFE_1124.
* Ammonia <=> L-Glutamine. L-Glutamine + H2O <=> L-Glutamate + Ammonia (R00256, EC 3.5.1.2, 6.3.5.5). Catalysed by carbamoyl-phosphate synthase large subunit: LFE_0721; carbamoyl-phosphate synthase small subunit: LFE_0719; phosphoribosylformylglycinamidine synthase subunit PurQ / glutaminase: LFE_0923.
* L-Proline <=> (S)-1-Pyrroline-5-carboxylate. L-Proline + NAD+ <=> (S)-1-Pyrroline-5-carboxylate + NADH + H+ (R01248, EC 1.5.1.2). Catalysed by pyrroline-5-carboxylate reductase: LFE_1778.
* L-Proline <=> (S)-1-Pyrroline-5-carboxylate. L-Proline + NADP+ <=> (S)-1-Pyrroline-5-carboxylate + NADPH + H+ (R01251, EC 1.5.1.2). Catalysed by pyrroline-5-carboxylate reductase: LFE_1778.
* L-Proline <=> (S)-1-Pyrroline-5-carboxylate. L-Proline + Quinone <=> (S)-1-Pyrroline-5-carboxylate + Hydroquinone (R01253, EC 1.5.5.2). Catalysed by proline dehydrogenase: LFE_1683.
* CDP-diacylglycerol <=> Phosphatidylserine. CDP-diacylglycerol + L-Serine <=> CMP + Phosphatidylserine (R01800, EC 2.7.8.8). Catalysed by CDP-diacylglycerol---serine O-phosphatidyltransferase: LFE_2477.
* Phosphatidylserine <=> Phosphatidylethanolamine. Phosphatidylserine <=> Phosphatidylethanolamine + CO2 (R02055, EC 4.1.1.65). Catalysed by phosphatidylserine decarboxylase: LFE_2478.
* Phosphatidate <=> CDP-diacylglycerol. CTP + Phosphatidate <=> Diphosphate + CDP-diacylglycerol (R01799, EC 2.7.7.41). Catalysed by phosphatidate cytidylyltransferase: LFE_1946.
* Phosphatidate <=> 1-Acyl-sn-glycerol 3-phosphate. Phosphatidate + CoA <=> 1-Acyl-sn-glycerol 3-phosphate + Acyl-CoA (R02241, EC 2.3.1.51). Catalysed by 1-acyl-sn-glycerol-3-phosphate acyltransferase: LFE_1022.
* ADP <=> ATP. ATP + NDP <=> ADP + Nucleoside triphosphate (R00331, EC 2.7.4.6). Catalysed by nucleoside-diphosphate kinase: LFE_1045.
* L-Glutamate 5-semialdehyde <=> L-Glutamyl 5-phosphate. L-Glutamate 5-semialdehyde + Orthophosphate + NADP+ <=> L-Glutamyl 5-phosphate + NADPH + H+ (R03313, EC 1.2.1.41). Catalysed by glutamate-5-semialdehyde dehydrogenase: LFE_0180.
* N-Acetyl-L-glutamate 5-semialdehyde <=> N-Acetyl-L-glutamate 5-phosphate. N-Acetyl-L-glutamate 5-semialdehyde + Orthophosphate + NADP+ <=> N-Acetyl-L-glutamate 5-phosphate + NADPH + H+ (R03443, EC 1.2.1.38). Catalysed by N-acetyl-gamma-glutamyl-phosphate reductase: LFE_2154.
* S-Adenosylmethioninamine + Putrescine <=> Spermidine. S-Adenosylmethioninamine + Putrescine <=> 5'-Methylthioadenosine + Spermidine (R01920, EC 2.5.1.16). Catalysed by spermidine synthase: LFE_1514.
* sn-Glycerol 3-phosphate <=> Glycerone phosphate. sn-Glycerol 3-phosphate + NAD+ <=> Glycerone phosphate + NADH + H+ (R00842, EC 1.1.1.94). Catalysed by glycerol-3-phosphate dehydrogenase (NAD(P)+): LFE_1865.
* sn-Glycerol 3-phosphate <=> Glycerone phosphate. sn-Glycerol 3-phosphate + NADP+ <=> Glycerone phosphate + NADPH + H+ (R00844, EC 1.1.1.94). Catalysed by glycerol-3-phosphate dehydrogenase (NAD(P)+): LFE_1865.
* sn-Glycerol 3-phosphate <=> 1-Acyl-sn-glycerol 3-phosphate. Acyl phosphate + sn-Glycerol 3-phosphate <=> 1-Acyl-sn-glycerol 3-phosphate + Orthophosphate (R12241, EC 2.3.1.275). Catalysed by acyl phosphate:glycerol-3-phosphate acyltransferase: LFE_0755.
* D-Ribulose 5-phosphate <=> D-Xylulose 5-phosphate (R01529, EC 5.1.3.1). Catalysed by ribulose-phosphate 3-epimerase: LFE_2169.
* 2-Polyprenyl-6-methoxy-1,4-benzoquinone <=> 2-Polyprenyl-3-methyl-6-methoxy-1,4-benzoquinone. 2-Polyprenyl-6-methoxy-1,4-benzoquinone + S-Adenosyl-L-methionine <=> 2-Polyprenyl-3-methyl-6-methoxy-1,4-benzoquinone + S-Adenosyl-L-homocysteine (R08774). Catalysed by demethylmenaquinone methyltransferase / 2-methoxy-6-polyprenyl-1,4-benzoquinol methylase: LFE_2125.
* D-Fructose 1,6-bisphosphate <=> Glycerone phosphate + D-Glyceraldehyde 3-phosphate (R01068, EC 4.1.2.13). Catalysed by fructose-bisphosphate aldolase, class II: LFE_2207; fructose-bisphosphate aldolase / 6-deoxy-5-ketofructose 1-phosphate synthase: LFE_2179.
* D-Glyceraldehyde 3-phosphate <=> Glycerone phosphate (R01015, EC 5.3.1.1). Catalysed by triosephosphate isomerase (TIM): LFE_0046.
* D-Glyceraldehyde 3-phosphate <=> 3-Phospho-D-glyceroyl phosphate. D-Glyceraldehyde 3-phosphate + Orthophosphate + NAD+ <=> 3-Phospho-D-glyceroyl phosphate + NADH + H+ (R01061, EC 1.2.1.12). Catalysed by glyceraldehyde 3-phosphate dehydrogenase (phosphorylating): LFE_0052.
* D-Glyceraldehyde 3-phosphate + D-Fructose 6-phosphate <=> D-Erythrose 4-phosphate + D-Xylulose 5-phosphate. D-Fructose 6-phosphate + D-Glyceraldehyde 3-phosphate <=> D-Erythrose 4-phosphate + D-Xylulose 5-phosphate (R01067, EC 2.2.1.1). Catalysed by transketolase: LFE_0836.
* D-Glyceraldehyde 3-phosphate + Sedoheptulose 7-phosphate <=> D-Xylulose 5-phosphate + D-Ribose 5-phosphate. Sedoheptulose 7-phosphate + D-Glyceraldehyde 3-phosphate <=> D-Ribose 5-phosphate + D-Xylulose 5-phosphate (R01641, EC 2.2.1.1). Catalysed by transketolase: LFE_0836.
* D-Ribose 5-phosphate <=> 5-Phospho-alpha-D-ribose 1-diphosphate. ATP + D-Ribose 5-phosphate <=> AMP + 5-Phospho-alpha-D-ribose 1-diphosphate (R01049, EC 2.7.6.1). Catalysed by ribose-phosphate pyrophosphokinase: LFE_0848.
* D-Ribose 5-phosphate <=> D-Ribulose 5-phosphate (R01056, EC 5.3.1.6). Catalysed by ribose 5-phosphate isomerase B: LFE_2134.
* D-Glyceraldehyde 3-phosphate + Sedoheptulose 7-phosphate <=> D-Erythrose 4-phosphate + D-Fructose 6-phosphate. Sedoheptulose 7-phosphate + D-Glyceraldehyde 3-phosphate <=> D-Erythrose 4-phosphate + D-Fructose 6-phosphate (R08575, EC 2.2.1.2). Catalysed by transaldolase: LFE_1771.
* D-Fructose 6-phosphate <=> D-Fructose 1,6-bisphosphate. D-Fructose 1,6-bisphosphate + H2O <=> D-Fructose 6-phosphate + Orthophosphate (R00762, EC 3.1.3.11). Catalysed by fructose-1,6-bisphosphatase I: LFE_2043.
* D-Fructose 1,6-bisphosphate <=> 6-Deoxy-5-ketofructose 1-phosphate. Methylglyoxal + D-Fructose 1,6-bisphosphate <=> D-Glyceraldehyde 3-phosphate + 6-Deoxy-5-ketofructose 1-phosphate (R10049, EC 2.2.1.11). Catalysed by fructose-bisphosphate aldolase / 6-deoxy-5-ketofructose 1-phosphate synthase: LFE_2179.
* 2-Oxoadipate <=> Glutaryl-CoA. 2-Oxoadipate + CoA + NAD+ <=> Glutaryl-CoA + CO2 + NADH + H+ (R01933, EC 1.2.1.-). Catalysed by dihydrolipoyl dehydrogenase: LFE_0205, LFE_1773.
* Indole <=> L-Tryptophan. L-Serine + Indole <=> L-Tryptophan + H2O (R00674, EC 4.2.1.20). Catalysed by tryptophan synthase alpha chain: LFE_0689; tryptophan synthase beta chain: LFE_0688.
* S-Adenosyl-L-methionine <=> S-Adenosylmethioninamine. S-Adenosyl-L-methionine + H+ <=> S-Adenosylmethioninamine + CO2 (R00178, EC 4.1.1.50). Catalysed by S-adenosylmethionine decarboxylase: LFE_1513.
* L-Arginine <=> Agmatine. L-Arginine <=> Agmatine + CO2 (R00566, EC 4.1.1.19). Catalysed by arginine decarboxylase: LFE_1515.
* Prephenate <=> 3-(4-Hydroxyphenyl)pyruvate. Prephenate + NAD+ <=> 3-(4-Hydroxyphenyl)pyruvate + CO2 + NADH + H+ (R01728, EC 1.3.1.12). Catalysed by prephenate dehydrogenase: LFE_1025.
* Isocitrate <=> 2-Oxoglutarate. Isocitrate + NAD+ <=> 2-Oxoglutarate + CO2 + NADH + H+ (R00709, EC 1.1.1.41). Catalysed by isocitrate dehydrogenase (NAD+): LFE_0769.
* Isocitrate <=> Oxalosuccinate. Isocitrate + NADP+ <=> Oxalosuccinate + NADPH + H+ (R01899, EC 1.1.1.42). Catalysed by isocitrate dehydrogenase: LFE_1745.
* Oxalosuccinate <=> 2-Oxoglutarate. Oxalosuccinate <=> 2-Oxoglutarate + CO2 (R00268, EC 1.1.1.42). Catalysed by isocitrate dehydrogenase: LFE_1745.
* (S)-Malate <=> Fumarate. (S)-Malate <=> Fumarate + H2O (R01082, EC 4.2.1.2). Catalysed by fumarate hydratase, class II: LFE_0989.
* D-Glucose 1-phosphate <=> alpha-D-Glucose 6-phosphate (R00959, EC 5.4.2.2). Catalysed by phosphoglucomutase: LFE_1817; phosphomannomutase / phosphoglucomutase: LFE_1649.
* alpha-D-Glucose 6-phosphate <=> beta-D-Glucose 6-phosphate (R02739, EC 5.3.1.9). Catalysed by glucose-6-phosphate isomerase: LFE_0175.
* beta-D-Glucose 6-phosphate <=> D-Glucono-1,5-lactone 6-phosphate. beta-D-Glucose 6-phosphate + NADP+ <=> D-Glucono-1,5-lactone 6-phosphate + NADPH + H+ (R02736, EC 1.1.1.363, 1.1.1.49). Catalysed by glucose-6-phosphate 1-dehydrogenase: LFE_0837, LFE_1814.
* D-Glucono-1,5-lactone 6-phosphate <=> 6-Phospho-D-gluconate. D-Glucono-1,5-lactone 6-phosphate + H2O <=> 6-Phospho-D-gluconate (R02035, EC 3.1.1.31). Catalysed by 6-phosphogluconolactonase: LFE_0835.
* 6-Phospho-D-gluconate <=> D-Ribulose 5-phosphate. 6-Phospho-D-gluconate + NADP+ <=> D-Ribulose 5-phosphate + CO2 + NADPH + H+ (R01528, EC 1.1.1.44). Catalysed by 6-phosphogluconate dehydrogenase: LFE_1815.
* 6-Phospho-D-gluconate <=> D-Ribulose 5-phosphate. 6-Phospho-D-gluconate + NAD+ <=> D-Ribulose 5-phosphate + CO2 + NADH + H+ (R10221, EC 1.1.1.343). Catalysed by 6-phosphogluconate dehydrogenase: LFE_1815.
* beta-D-Glucose 6-phosphate <=> D-Glucono-1,5-lactone 6-phosphate. beta-D-Glucose 6-phosphate + NAD+ <=> D-Glucono-1,5-lactone 6-phosphate + NADH + H+ (R10907, EC 1.1.1.363). Catalysed by glucose-6-phosphate 1-dehydrogenase: LFE_0837, LFE_1814.
* alpha-D-Glucose 6-phosphate <=> beta-D-Fructose 6-phosphate (R02740, EC 5.3.1.9). Catalysed by glucose-6-phosphate isomerase: LFE_0175.
* alpha-D-Glucose 6-phosphate <=> D-Fructose 6-phosphate (R13199, EC 5.3.1.9). Catalysed by glucose-6-phosphate isomerase: LFE_0175.
* D-Glucose 1-phosphate <=> D-Glucose 6-phosphate (R08639, EC 5.4.2.2). Catalysed by phosphoglucomutase: LFE_1817; phosphomannomutase / phosphoglucomutase: LFE_1649.
* D-Glucose 6-phosphate <=> D-Glucose. ATP + D-Glucose <=> ADP + D-Glucose 6-phosphate (R00299, EC 2.7.1.2). Catalysed by glucokinase: LFE_0834.
* D-Glucose 6-phosphate <=> D-Fructose 6-phosphate (R00771, EC 5.3.1.9). Catalysed by glucose-6-phosphate isomerase: LFE_0175.
* 1D-myo-Inositol 3-phosphate <=> myo-Inositol. 1D-myo-Inositol 3-phosphate + H2O <=> myo-Inositol + Orthophosphate (R01187, EC 3.1.3.25). Catalysed by myo-inositol-1(or 4)-monophosphatase: LFE_2371.
* Starch <=> D-Glucose 1-phosphate. Starch + Orthophosphate <=> Amylose + D-Glucose 1-phosphate (R02111, EC 2.4.1.1). Catalysed by glycogen phosphorylase: LFE_1154, LFE_1816; 4-alpha-glucanotransferase: LFE_2205.
* Starch <=> Maltose + Dextrin. Starch <=> Dextrin + Maltose (R02112, EC 3.2.1.1). Catalysed by maltose alpha-D-glucosyltransferase / alpha-amylase: LFE_1034, LFE_1035.
* Maltodextrin <=> Maltose. Maltodextrin + H2O <=> Maltose (R11262, EC 3.2.1.1). Catalysed by maltose alpha-D-glucosyltransferase / alpha-amylase: LFE_1034, LFE_1035.
* Succinate <=> Succinyl-CoA. ATP + Succinate + CoA <=> ADP + Orthophosphate + Succinyl-CoA (R00405, EC 6.2.1.5). Catalysed by succinyl-CoA synthetase alpha subunit: LFE_1799, LFE_1807; succinyl-CoA synthetase beta subunit: LFE_1800.
* Fe-coproporphyrin III <=> Coproporphyrin III. Fe-coproporphyrin III + 2 H+ <=> Coproporphyrin III + Fe2+ (R11329, EC 4.99.1.9). Catalysed by protoporphyrin/coproporphyrin ferrochelatase: LFE_1375.
* Aminofructose 6-phosphate <=> Iminoerythrose 4-phosphate. Aminofructose 6-phosphate + D-Ribose 5-phosphate <=> Iminoerythrose 4-phosphate + Sedoheptulose 7-phosphate (R06590, EC 2.2.1.1). Catalysed by transketolase: LFE_0836.
* AMP <=> ADP. ATP + AMP <=> 2 ADP (R00127, EC 2.7.4.3). Catalysed by adenylate kinase: LFE_0903.
* IMP <=> 1-(5'-Phosphoribosyl)-5-formamido-4-imidazolecarboxamide. IMP + H2O <=> 1-(5'-Phosphoribosyl)-5-formamido-4-imidazolecarboxamide (R01127, EC 3.5.4.10). Catalysed by phosphoribosylaminoimidazolecarboxamide formyltransferase / IMP cyclohydrolase: LFE_1408.
* IMP <=> Xanthosine 5'-phosphate. IMP + NAD+ + H2O <=> Xanthosine 5'-phosphate + NADH + H+ (R01130, EC 1.1.1.205). Catalysed by IMP dehydrogenase: LFE_0731.
* Xanthosine 5'-phosphate <=> Xanthine. Xanthosine 5'-phosphate + Diphosphate <=> Xanthine + 5-Phospho-alpha-D-ribose 1-diphosphate (R02142, EC 2.4.2.8). Catalysed by hypoxanthine phosphoribosyltransferase: LFE_0643.
* Xanthosine 5'-phosphate <=> Xanthosine. Xanthosine 5'-phosphate + H2O <=> Xanthosine + Orthophosphate (R02719, EC 3.1.3.5). Catalysed by 5'/3'-nucleotidase: LFE_1131.
* L-Asparagine <=> L-Aspartate. L-Asparagine + H2O <=> L-Aspartate + Ammonia (R00485, EC 3.5.1.1). Catalysed by L-asparaginase / beta-aspartyl-peptidase: LFE_1146.
* Sulfate <=> Adenylyl sulfate. ATP + Sulfate <=> Diphosphate + Adenylyl sulfate (R00529, EC 2.7.7.4). Catalysed by sulfate adenylyltransferase: LFE_1825.
* Ethanol <=> Acetaldehyde. Ethanol + NADP+ <=> Acetaldehyde + NADPH + H+ (R00746, EC 1.1.1.2). Catalysed by alcohol dehydrogenase (NADP+): LFE_0147, LFE_1824.
* Ethanol <=> Acetaldehyde. Ethanol + NAD+ <=> Acetaldehyde + NADH + H+ (R00754, EC 1.1.1.1). Catalysed by alcohol dehydrogenase, propanol-preferring: LFE_0427.
* 5-Phosphoribosylamine <=> 5-Phospho-alpha-D-ribose 1-diphosphate. 5-Phosphoribosylamine + Diphosphate + L-Glutamate <=> L-Glutamine + 5-Phospho-alpha-D-ribose 1-diphosphate + H2O (R01072, EC 2.4.2.14). Catalysed by amidophosphoribosyltransferase: LFE_0921.
* L-Leucine <=> 4-Methyl-2-oxopentanoate. L-Leucine + 2-Oxoglutarate <=> 4-Methyl-2-oxopentanoate + L-Glutamate (R01090, EC 2.6.1.42). Catalysed by branched-chain amino acid aminotransferase: LFE_0188.
* beta-D-Glucose <=> beta-D-Glucose 6-phosphate. ATP + beta-D-Glucose <=> ADP + beta-D-Glucose 6-phosphate (R01600, EC 2.7.1.2). Catalysed by glucokinase: LFE_0834.
* Apo-[acyl-carrier protein] <=> Acyl-carrier protein. CoA + Apo-[acyl-carrier protein] <=> Adenosine 3',5'-bisphosphate + Acyl-carrier protein (R01625, EC 2.7.8.7). Catalysed by holo-[acyl-carrier protein] synthase: LFE_1565.
* alpha-D-Glucose <=> alpha-D-Glucose 6-phosphate. ATP + alpha-D-Glucose <=> ADP + alpha-D-Glucose 6-phosphate (R01786, EC 2.7.1.2). Catalysed by glucokinase: LFE_0834.
* N-Acetylornithine <=> N-Acetyl-L-glutamate 5-semialdehyde. N-Acetylornithine + 2-Oxoglutarate <=> N-Acetyl-L-glutamate 5-semialdehyde + L-Glutamate (R02283, EC 2.6.1.11). Catalysed by acetylornithine/N-succinyldiaminopimelate aminotransferase: LFE_1610, LFE_2116.
* 5-Phosphoribosylamine <=> 5'-Phosphoribosylglycinamide. ATP + 5-Phosphoribosylamine + Glycine <=> ADP + Orthophosphate + 5'-Phosphoribosylglycinamide (R04144, EC 6.3.4.13). Catalysed by phosphoribosylamine---glycine ligase: LFE_1407.
* 5'-Phosphoribosylglycinamide <=> 5'-Phosphoribosyl-N-formylglycinamide. 10-Formyltetrahydrofolate + 5'-Phosphoribosylglycinamide <=> Tetrahydrofolate + 5'-Phosphoribosyl-N-formylglycinamide (R04325, EC 2.1.2.2). Catalysed by phosphoribosylglycinamide formyltransferase 1: LFE_1928.
* 5'-Phosphoribosyl-N-formylglycinamide <=> 2-(Formamido)-N1-(5'-phosphoribosyl)acetamidine. ATP + 5'-Phosphoribosyl-N-formylglycinamide + L-Glutamine + H2O <=> ADP + Orthophosphate + 2-(Formamido)-N1-(5'-phosphoribosyl)acetamidine + L-Glutamate (R04463, EC 6.3.5.3). Catalysed by phosphoribosylformylglycinamidine synthase subunit PurS: purS (LFE_1144); phosphoribosylformylglycinamidine synthase subunit PurQ / glutaminase: LFE_0923; phosphoribosylformylglycinamidine synthase subunit PurL: LFE_0922.
* 2-(Formamido)-N1-(5'-phosphoribosyl)acetamidine <=> Aminoimidazole ribotide. ATP + 2-(Formamido)-N1-(5'-phosphoribosyl)acetamidine <=> ADP + Orthophosphate + Aminoimidazole ribotide (R04208, EC 6.3.3.1). Catalysed by phosphoribosylformylglycinamidine cyclo-ligase: LFE_1929.
* Aminoimidazole ribotide <=> 5-Carboxyamino-1-(5-phospho-D-ribosyl)imidazole. ATP + Aminoimidazole ribotide + HCO3- <=> ADP + Orthophosphate + 5-Carboxyamino-1-(5-phospho-D-ribosyl)imidazole (R07404, EC 6.3.4.18). Catalysed by 5-(carboxyamino)imidazole ribonucleotide synthase: LFE_1108.
* 5-Carboxyamino-1-(5-phospho-D-ribosyl)imidazole <=> 1-(5-Phospho-D-ribosyl)-5-amino-4-imidazolecarboxylate (R07405, EC 5.4.99.18). Catalysed by 5-(carboxyamino)imidazole ribonucleotide mutase: LFE_1107.
* 1-(5-Phospho-D-ribosyl)-5-amino-4-imidazolecarboxylate <=> 1-(5'-Phosphoribosyl)-5-amino-4-(N-succinocarboxamide)-imidazole. ATP + 1-(5-Phospho-D-ribosyl)-5-amino-4-imidazolecarboxylate + L-Aspartate <=> ADP + Orthophosphate + 1-(5'-Phosphoribosyl)-5-amino-4-(N-succinocarboxamide)-imidazole (R04591, EC 6.3.2.6). Catalysed by phosphoribosylaminoimidazole-succinocarboxamide synthase: LFE_1143.
* 1-(5'-Phosphoribosyl)-5-amino-4-(N-succinocarboxamide)-imidazole <=> 1-(5'-Phosphoribosyl)-5-amino-4-imidazolecarboxamide. 1-(5'-Phosphoribosyl)-5-amino-4-(N-succinocarboxamide)-imidazole <=> Fumarate + 1-(5'-Phosphoribosyl)-5-amino-4-imidazolecarboxamide (R04559, EC 4.3.2.2). Catalysed by adenylosuccinate lyase: LFE_1142.
* 1-(5'-Phosphoribosyl)-5-amino-4-imidazolecarboxamide <=> 1-(5'-Phosphoribosyl)-5-formamido-4-imidazolecarboxamide. 10-Formyltetrahydrofolate + 1-(5'-Phosphoribosyl)-5-amino-4-imidazolecarboxamide <=> Tetrahydrofolate + 1-(5'-Phosphoribosyl)-5-formamido-4-imidazolecarboxamide (R04560, EC 2.1.2.3). Catalysed by phosphoribosylaminoimidazolecarboxamide formyltransferase / IMP cyclohydrolase: LFE_1408.
* 2-Octaprenyl-6-methoxy-1,4-benzoquinone <=> 2-Octaprenyl-3-methyl-6-methoxy-1,4-benzoquinone. 2-Octaprenyl-6-methoxy-1,4-benzoquinone + S-Adenosyl-L-methionine <=> 2-Octaprenyl-3-methyl-6-methoxy-1,4-benzoquinone + S-Adenosyl-L-homocysteine (R04990). Catalysed by demethylmenaquinone methyltransferase / 2-methoxy-6-polyprenyl-1,4-benzoquinol methylase: LFE_2125.
* Diplopterol <=> Squalene. Squalene + H2O <=> Diplopterol (R07323, EC 4.2.1.129). Catalysed by squalene-hopene/tetraprenyl-beta-curcumene cyclase: LFE_1762.
* UDP-glucose <=> D-Glucose 1-phosphate. UTP + D-Glucose 1-phosphate <=> Diphosphate + UDP-glucose (R00289, EC 2.7.7.9). Catalysed by UTP--glucose-1-phosphate uridylyltransferase: galU (LFE_0193).
* UDP-glucose <=> alpha,alpha'-Trehalose 6-phosphate. UDP-glucose + alpha-D-Glucose 6-phosphate <=> UDP + alpha,alpha'-Trehalose 6-phosphate (R02737, EC 2.4.1.15). Catalysed by trehalose 6-phosphate synthase: LFE_0915.
* alpha,alpha'-Trehalose 6-phosphate <=> alpha,alpha-Trehalose. alpha,alpha'-Trehalose 6-phosphate + H2O <=> alpha,alpha-Trehalose + Orthophosphate (R02778, EC 3.1.3.12). Catalysed by trehalose 6-phosphate phosphatase: LFE_0914.
* Prephytoene diphosphate <=> all-trans-Phytoene + Diphosphate (R07270, EC 2.5.1.32). Catalysed by 15-cis-phytoene synthase: LFE_1962.
* Enzyme N6-(dihydrolipoyl)lysine + NAD+ <=> Enzyme N6-(lipoyl)lysine + NADH + H+ (R07618, EC 1.8.1.4). Catalysed by dihydrolipoyl dehydrogenase: LFE_0205, LFE_1773.

## Other genes on the map
* plsX (LFE_1939): putative fatty acid/phospholipid synthesis protein [K03621; EC 2.3.1.274]

## Modules complete in this genome
* Lysine biosynthesis, DAP aminotransferase pathway, aspartate => lysine (M00527)
* Valine/isoleucine biosynthesis, pyruvate => valine / 2-oxobutanoate => isoleucine (M00019)
* Cysteine biosynthesis, serine => cysteine (M00021)
* Tryptophan biosynthesis, chorismate => tryptophan (M00023)
* Pantothenate biosynthesis, valine/L-aspartate => pantothenate (M00119)
* Threonine biosynthesis, aspartate => homoserine => threonine (M00018)
* Heme biosynthesis, plants and bacteria, glutamate => heme (M00121)
* Leucine biosynthesis, 2-oxoisovalerate => 2-oxoisocaproate (M00432)
* dTDP-L-Rha biosynthesis, Glc-1P => dTDP-L-Rha (M00793)

## Related pathways
* Glycolysis / Gluconeogenesis; Citrate cycle (TCA cycle); Pentose phosphate pathway; Mycolic acid biosynthesis; Ubiquinone and other terpenoid-quinone biosynthesis; Arginine biosynthesis; Purine metabolism; Alanine, aspartate and glutamate metabolism; Glycine, serine and threonine metabolism; Monobactam biosynthesis; Cysteine and methionine metabolism; Valine, leucine and isoleucine degradation; Valine, leucine and isoleucine biosynthesis; Lysine biosynthesis; Carbapenem biosynthesis; Histidine metabolism; Phenylalanine, tyrosine and tryptophan biosynthesis; Novobiocin biosynthesis; Cyanoamino acid metabolism; Starch and sucrose metabolism; Streptomycin biosynthesis; Polyketide sugar unit biosynthesis; Acarbose and validamycin biosynthesis; Glycerophospholipid metabolism; Glyoxylate and dicarboxylate metabolism; Butanoate metabolism; Riboflavin metabolism; Pantothenate and CoA biosynthesis; Porphyrin metabolism; Terpenoid backbone biosynthesis; Carotenoid biosynthesis; Sesquiterpenoid and triterpenoid biosynthesis
